AGORA2 Escherichia coli KTE27: Nucleotide interconversion
Organism: Escherichia coli KTE27
86 reactions and 77 genes.

1. 2,3-Cyclic UMP 3-nucleotidohydrolase (23PDE2), EC 3.1.4.16
   2,3-cyclic UMP(1-) + Water => 3-UMP(2-) + proton  (cytosol)
   Genes: WEM_RS15685

2. 2,3-Cyclic CMP 3-nucleotidohydrolase (23PDE4), EC 3.1.4.16
   2,3-Cyclic CMP + Water => 3-cmp + proton  (cytosol)
   Genes: WEM_RS15685

3. 2,3-Cyclic AMP 3-nucleotidohydrolase (23PDE7), EC 3.1.4.16
   2,3-Cyclic AMP + Water => 3-AMP(2-) + proton  (cytosol)
   Genes: WEM_RS15685

4. 2,3-Cyclic GMP 3-nucleotidohydrolase (23PDE9), EC 3.1.4.16
   2,3-Cyclic GMP + Water => 3-GMP + proton  (cytosol)
   Genes: WEM_RS15685

5. Adenylate Kinase (ADK1), EC 2.7.4.3
   AMP + ATP <=> 2 ADP  (cytosol)
   Genes: 1169346.3.518_17.peg

6. Adentylate Kinase (GTP) (ADK3), EC 2.7.4.10, 2.7.4.4
   AMP + GTP <=> ADP + GDP  (cytosol)
   Genes: 1169346.3.518_17.peg

7. Adenylate Cyclase (ADNCYC), EC 4.6.1.1
   ATP => 3,5-cyclic AMP(1-) + Diphosphate  (cytosol)
   Genes: (WEM_RS00995 or WP_000281691.1 or WEM_RS04615) or (WEM_RS00995 or WEM_RS04615 or WP_000281691.1)

8. 3, 5-Cyclic-Nucleotide Phosphodiesterase (PDE1), EC 3.1.4.17, 3.1.4.53
   3,5-cyclic AMP(1-) + Water => AMP + proton  (cytosol)
   Genes: WEM_RS17855 or WEM_RS04730

9. ADPribose Diphosphatase (ADPRDP), EC 3.6.1.13
   ADPribose + Water => AMP + 2 proton + alpha-D-Ribose 5-phosphate  (cytosol)
   Genes: WEM_RS04720 or WP_000917117.1

10. AMP nucleosidase (AMPN), EC 3.2.2.4
   AMP + Water => Adenine + alpha-D-Ribose 5-phosphate  (cytosol)
   Genes: WP_001060233.1 or WEM_RS10790

11. adenine deaminase (ADD), EC 3.5.4.2
   Adenine + Water + proton => Hypoxanthine + Ammonium  (cytosol)
   Genes: WP_001065732.1 or WEM_RS01610

12. hypoxanthine dehydrogenase (HXAND), EC 1.17.1.4
   Water + Hypoxanthine + Nicotinamide adenine dinucleotide => proton + Nicotinamide adenine dinucleotide - reduced + Xanthine  (cytosol)
   Genes: WEM_RS06000 or WEM_RS05995 or WEM_RS05990

13. Purine-Nucleoside Phosphorylase (Xanthosine) (PUNP7), EC 2.4.2.-, 2.4.2.1
   hydrogenphosphate + xanthosine <=> alpha-D-Ribose 1-phosphate + Xanthine  (cytosol)
   Genes: WEM_RS23790 or WEM_RS08440 or (WP_000224879.1 or WP_000283878.1)

14. Purine-Nucleoside Phosphorylase (Adenosine) (PUNP1), EC 2.4.2.1
   Adenosine + hydrogenphosphate <=> Adenine + alpha-D-Ribose 1-phosphate  (cytosol)
   Genes: WEM_RS23790 or WEM_RS08440 or (WP_000224879.1 or WP_000283878.1)

15. Ap4A hydrolase (AP4AH), EC 3.6.1.41
   P(1),P(4)-bis(5-adenosyl) tetraphosphate(4-) + Water => 2 ADP + 2 proton  (cytosol)
   Genes: WEM_RS23455

16. 3, 5-Bisphosphate Nucleotidase (BPNT), EC 3.1.3.7, 3.1.3.97
   Water + adenosine 3,5-bismonophosphate(4-) => AMP + hydrogenphosphate  (cytosol)
   Genes: WEM_RS15680

17. 3,5-Cyclic-nucleotide 5-nucleotidohydrolase (CNNH)
   3,5-Cyclic nucleotide + Water <=> Nucleoside 5-phosphate  (cytosol)
   Genes: WEM_RS17855 or WEM_RS04730

18. ATPcytidine 5-Phosphotransferase (CYTDK1), EC 2.7.1.213, 2.7.1.48
   ATP + Cytidine => ADP + CMP + proton  (cytosol)
   Genes: WEM_RS10275 or WP_001295424.1 or (WP_000808350.1 or WEM_RS06450)

19. cytidine kinase (GTP) (CYTDK2), EC 2.7.1.213, 2.7.1.48
   Cytidine + GTP => CMP + GDP + proton  (cytosol)
   Genes: WEM_RS10275 or WP_001295424.1 or (WP_000808350.1 or WEM_RS06450)

20. Cytidylate Kinase (CMP) (CYTK1), EC 2.7.4.14, 2.7.4.25
   ATP + CMP <=> ADP + CDP  (cytosol)
   Genes: WP_000125016.1 or WEM_RS19240

21. adenylate kinase (CTP) (ADK5)
   AMP + CTP <=> ADP + CDP  (cytosol)
   Genes: 1169346.3.518_17.peg

22. Nucleoside-Diphosphate Kinase (ATP:CDP) (NDPK3), EC 2.7.4.6
   ATP + CDP <=> ADP + CTP  (cytosol)
   Genes: WEM_RS07975 or WP_000963841.1

23. dCTP deaminase (DCTPD2), EC 3.5.4.13
   CTP + Water + proton => Ammonium + UTP  (cytosol)
   Genes: WEM_RS10280 or WP_001234777.1

24. CTP Synthase (NH3) (CTPS1), EC 6.3.4.2
   ATP + Ammonium + UTP => ADP + CTP + 2 proton + hydrogenphosphate  (cytosol)
   Genes: WEM_RS06565 or (WEM_RS04095 or WP_000207671.1)

25. ribonucleoside-triphosphate reductase (CTP) (RNTR3), EC 1.17.4.2
   CTP + Reduced thioredoxin => dCTP + Water + Oxidized thioredoxin  (cytosol)
   Genes: WEM_RS15585

26. adenylate kinase (dCTP) (ADK8)
   AMP + dCTP <=> ADP + dCDP  (cytosol)
   Genes: 1169346.3.518_17.peg

27. Cytidylate Kinase (dCMP) (CYTK2), EC 2.7.4.13, 2.7.4.14, 2.7.4.25
   ATP + dCMP <=> ADP + dCDP  (cytosol)
   Genes: WEM_RS19240 or WP_000125016.1

28. Nucleoside-Diphosphate Kinase (ATP:dCDP) (NDPK7), EC 2.7.4.6
   ATP + dCDP <=> ADP + dCTP  (cytosol)
   Genes: WEM_RS07975 or WP_000963841.1

29. dCTP deaminase (DCTPD), EC 3.5.4.13
   dCTP + Water + proton => dUTP + Ammonium  (cytosol)
   Genes: WP_001234777.1 or WEM_RS10280

30. adenylate kinase (dUTP) (ADK11)
   AMP + dUTP <=> ADP + dUDP  (cytosol)
   Genes: 1169346.3.518_17.peg

31. Nucleoside-Diphosphate Kinase (ATP:dUDP) (NDPK6), EC 2.7.4.6
   ATP + dUDP <=> ADP + dUTP  (cytosol)
   Genes: WEM_RS07975 or WP_000963841.1

32. ATP:dUMP Phosphotransferase (URIDK3), EC 3.2.1.18
   ATP + dUMP <=> ADP + dUDP  (cytosol)
   Genes: WP_001295237.1 or WEM_RS01745 or WEM_RS16640

33. UTPcytidine 5-phosphotransferase (CYTDK4), EC 2.7.1.48
   Cytidine + UTP => CMP + proton + UDP  (cytosol)
   Genes: WEM_RS10275 or WP_001295424.1 or (WP_000808350.1 or WEM_RS06450)

34. Nucleoside-Diphosphate Kinase (ATP:UDP) (NDPK2), EC 2.7.4.6
   ATP + UDP <=> ADP + UTP  (cytosol)
   Genes: 1169346.3.3429_16.peg

35. ribonucleoside-triphosphate reductase (UTP) (RNTR4), EC 1.17.4.2
   Reduced thioredoxin + UTP => dUTP + Water + Oxidized thioredoxin  (cytosol)
   Genes: WEM_RS15585

36. Uridine triphosphate:AMP phosphotransferase (UTPATPT), EC 2.7.4.10
   AMP + UTP <=> ADP + UDP  (cytosol)
   Genes: 1169346.3.518_17.peg

37. Ribonucleoside-Diphosphate Reductase (CDP) (RNDR3), EC 1.17.4.1
   CDP + Reduced thioredoxin => dCDP + Water + Oxidized thioredoxin  (cytosol)
   Genes: WEM_RS09260 or (WEM_RS07095 and WEM_RS07090 and WEM_RS07100) or WEM_RS09265

38. Deoxyguanylate Kinase (dGMP:ATP) (DGK1), EC 2.7.4.12, 2.7.4.13, 2.7.4.8
   ATP + dGMP <=> ADP + dGDP  (cytosol)
   Genes: (WEM_RS16640 or WEM_RS01745 or WP_001295237.1) or (WEM_RS16640 or WEM_RS01745 or WP_001295237.1)

39. adenylate kinase (dGTP) (ADK9)
   AMP + dGTP <=> ADP + dGDP  (cytosol)
   Genes: 1169346.3.518_17.peg

40. Nucleoside-Diphosphate Kinase (ATP:dGDP) (NDPK5), EC 2.7.4.6
   ATP + dGDP <=> ADP + dGTP  (cytosol)
   Genes: WEM_RS07975 or WP_000963841.1

41. Nucleoside triphosphate tripolyhydrolase (NTPTP1), EC 3.1.5.1
   dGTP + Water => Deoxyguanosine + triphosphate(5-)  (cytosol)
   Genes: WP_000057086.1

42. adenylate kinase (Inorganic triphosphate) (ADK2), EC 2.7.4.3
   AMP + triphosphate(5-) <=> ADP + Diphosphate  (cytosol)
   Genes: WEM_RS21445 or WP_001331495.1

43. Deoxyuridine Kinase (ATP:Deoxyuridine) (DURIK1), EC 2.7.1.145, 2.7.1.21
   ATP + Deoxyuridine => ADP + dUMP + proton  (cytosol)
   Genes: (WEM_RS14165 or WP_000068076.1) or WP_001173653.1

44. Thymidylate Synthase (TMDS), EC 2.1.1.45
   dUMP + 5,10-Methylenetetrahydrofolate => 7,8-Dihydrofolate + dTMP  (cytosol)
   Genes: 1169346.3.3800_20.peg

45. DTMP Kinase (DTMPK), EC 2.7.4.12, 2.7.4.13, 2.7.4.9
   ATP + dTMP => ADP + dTDP  (cytosol)
   Genes: WEM_RS18420 or WP_001257012.1

46. adenylate kinase (dTTP) (ADK10)
   AMP + dTTP <=> ADP + dTDP  (cytosol)
   Genes: 1169346.3.518_17.peg

47. Nucleoside-Diphosphate Kinase (ATP:dTDP) (NDPK4), EC 2.7.4.6
   ATP + dTDP <=> ADP + dTTP  (cytosol)
   Genes: WEM_RS07975 or WP_000963841.1

48. Deoxyuridine Phosphorylase (DURIPP), EC 2.4.2.1, 2.4.2.2, 2.4.2.3, 2.4.2.4
   Deoxyuridine + hydrogenphosphate <=> 2-Deoxy-D-ribose 1-phosphate + uracil  (cytosol)
   Genes: WEM_RS23790 or (WP_000283878.1 or WP_000224879.1)

49. guanosine-5-triphosphate,3-diphosphate diphosphatase (GTPDPDP), EC 3.6.1.40
   Guanosine 3-diphosphate 5-triphosphate + Water => proton + hydrogenphosphate + Guanosine 3,5-bis(diphosphate)  (cytosol)
   Genes: WEM_RS01130 or WP_001314257.1

50. guanosine-3,5-bis(diphosphate) 3-diphosphatase (PPGPPDP), EC 3.1.7.2
   Water + Guanosine 3,5-bis(diphosphate) => GDP + Diphosphate  (cytosol)
   Genes: WEM_RS01735 or WEM_RS06545

51. Inosine hydrolase (INSH), EC 3.2.2.8
   Water + Inosine => Hypoxanthine + D-ribose  (cytosol)
   Genes: WEM_RS23565 or WEM_RS09625

52. Nucleoside-Diphosphate Kinase (ATP:GDP) (NDPK1), EC 2.7.4.6
   ATP + GDP <=> ADP + GTP  (cytosol)
   Genes: WEM_RS07975 or WP_000963841.1

53. Nucleoside-Diphosphate Kinase (ATP:DIDP) (NDPK10), EC 2.7.4.6
   ATP + dIDP <=> ADP + dITP(4-)  (cytosol)
   Genes: WP_000963841.1

54. ATP:nucleoside-phosphate phosphotransferase (NPPH)
   ATP + Nucleoside phosphate <=> ADP + Nucleoside diphosphate  (cytosol)
   Genes: WEM_RS01745 or WEM_RS16640 or WP_001295237.1

55. 5-Nucleotidase (dAMP) (NTD6), EC 3.1.3.5, 3.1.3.89
   dAMP(2-) + Water => 2-deoxyadenosine + hydrogenphosphate  (cytosol)
   Genes: WEM_RS21415 or WEM_RS00215 or WEM_RS00210 or WEM_RS00200

56. Deoxyadenosine Deaminase (DADA), EC 3.5.4.4
   2-deoxyadenosine + Water + proton => Deoxyinosine + Ammonium  (cytosol)
   Genes: WP_000567511.1 or WEM_RS12525

57. 5-Nucleotidase (AMP) (NTD7), EC 3.1.3.5
   AMP + Water => Adenosine + hydrogenphosphate  (cytosol)
   Genes: WEM_RS21415 or WEM_RS00210 or WEM_RS00200 or WEM_RS00215

58. Adenosine Kinase (ADNK1), EC 2.7.1.20, 2.7.1.74
   Adenosine + ATP => ADP + AMP + proton  (cytosol)
   Genes: WP_001269535.1 or WEM_RS23200

59. 5-Nucleotidase (dGMP) (NTD8), EC 3.1.3.5, 3.1.3.89
   dGMP + Water => Deoxyguanosine + hydrogenphosphate  (cytosol)
   Genes: WEM_RS00215 or WEM_RS00210 or WEM_RS00200 or WEM_RS21415

60. 3, 5-Cyclic-Nucleotide Phosphodiesterase (PDE4), EC 3.1.4.17, 3.1.4.35
   3,5-cyclic GMP(1-) + Water => GMP + proton  (cytosol)
   Genes: WEM_RS17855 or WEM_RS04730

61. Guanylate Kinase (GMP:ATP) (GK1), EC 2.7.4.8
   ATP + GMP <=> ADP + GDP  (cytosol)
   Genes: (WP_001295237.1 or WEM_RS16640 or WEM_RS01745) or (WEM_RS16640 or WEM_RS01745 or WP_001295237.1)

62. guanylate kinase (GMPdATP) (GK2), EC 2.7.4.8
   dATP + GMP <=> dADP + GDP  (cytosol)
   Genes: WP_001295237.1 or WEM_RS16640 or WEM_RS01745

63. adenylate kinase (dATP) (ADK7)
   AMP + dATP <=> ADP + dADP  (cytosol)
   Genes: 1169346.3.518_17.peg

64. Nucleoside-Diphosphate Kinase (ATP:dADP) (NDPK8), EC 2.7.4.6
   ATP + dADP <=> ADP + dATP  (cytosol)
   Genes: WEM_RS07975 or WP_000963841.1

65. ATP:AMP Phosphotransferase Ec:2.7.4.11 (r0345)
   ATP + dAMP(2-) <=> ADP + dADP  (cytosol)
   Genes: WP_001331495.1 or WEM_RS21445

66. GMP Reductase (GMPR), EC 1.7.1.7
   GMP + 2 proton + Nicotinamide adenine dinucleotide phosphate - reduced => IMP + Nicotinamide adenine dinucleotide phosphate + Ammonium  (cytosol)
   Genes: 1169346.3.153.peg

67. Adenylosuccinate Synthase (ADSS), EC 6.3.4.4
   L-aspartate + GTP + IMP => N6-(1,2-Dicarboxyethyl)-AMP + GDP + 2 proton + hydrogenphosphate  (cytosol)
   Genes: 1169346.3.1704.peg

68. IMP Dehydrogenase (IMPD), EC 1.1.1.205
   Water + IMP + Nicotinamide adenine dinucleotide => proton + Nicotinamide adenine dinucleotide - reduced + Xanthosine 5-phosphate  (cytosol)
   Genes: 1169346.3.3415_19.peg

69. GMP Synthase (GMPS2), EC 6.3.5.2
   ATP + L-glutamine + Water + Xanthosine 5-phosphate => AMP + L-glutamate + GMP + 2 proton + Diphosphate  (cytosol)
   Genes: 1169346.3.3416_17.peg

70. 5-Nucleotidase (GMP) (NTD9), EC 3.1.3.5
   GMP + Water => Guanosine + hydrogenphosphate  (cytosol)
   Genes: WEM_RS00210 or WEM_RS00200 or WEM_RS00215 or WEM_RS21415

71. Guanosine ribohydrolase (GNNUC), EC 3.2.2.1
   Guanosine + Water => Guanine + D-ribose  (cytosol)
   Genes: WEM_RS23565 or WEM_RS09625

72. guanosine kinase (GSNK), EC 2.7.1.73
   ATP + Guanosine => ADP + GMP + proton  (cytosol)
   Genes: WEM_RS21430

73. Guanosine Aminohydrolase (r1384), EC 3.5.4.15
   Guanosine + Water + proton <=> Ammonium + xanthosine  (cytosol)
   Genes: WEM_RS10475

74. Xanthosine hydrolase (XTSNH), EC 3.2.2.8
   Water + xanthosine => D-ribose + Xanthine  (cytosol)
   Genes: WEM_RS09625 or WEM_RS23565

75. 5-Nucleotidase (XMP) (NTD10), EC 3.1.3.5
   Water + Xanthosine 5-phosphate => hydrogenphosphate + xanthosine  (cytosol)
   Genes: WEM_RS21415 or WEM_RS00215 or WEM_RS00210 or WEM_RS00200

76. Ribonucleoside-Diphosphate Reductase (ADP) (RNDR1), EC 1.17.4.1
   ADP + Reduced thioredoxin => dADP + Water + Oxidized thioredoxin  (cytosol)
   Genes: WEM_RS09260 or (WEM_RS07090 and WEM_RS07100 and WEM_RS07095) or WEM_RS09265

77. Ribonucleoside-Diphosphate Reductase (GDP) (RNDR2), EC 1.17.4.1
   GDP + Reduced thioredoxin => dGDP + Water + Oxidized thioredoxin  (cytosol)
   Genes: WEM_RS09260 or (WEM_RS07095 and WEM_RS07090 and WEM_RS07100) or WEM_RS09265

78. Ribonucleoside-Diphosphate Reductase (UDP) (RNDR4), EC 1.17.4.1
   Reduced thioredoxin + UDP => dUDP + Water + Oxidized thioredoxin  (cytosol)
   Genes: WEM_RS09260 or (WEM_RS07095 and WEM_RS07100 and WEM_RS07090) or WEM_RS09265

79. ribonucleoside-triphosphate reductase (ATP) (RNTR1), EC 1.17.4.2
   ATP + Reduced thioredoxin => dATP + Water + Oxidized thioredoxin  (cytosol)
   Genes: WEM_RS15585

80. ribonucleoside-triphosphate reductase (GTP) (RNTR2), EC 1.17.4.2
   GTP + Reduced thioredoxin => dGTP + Water + Oxidized thioredoxin  (cytosol)
   Genes: WEM_RS15585

81. Sulfate Adenylyltransferase (SADT), EC 2.7.7.4
   ATP + proton + sulfate => 5-adenylyl sulfate(2-) + Diphosphate  (cytosol)
   Genes: 1169346.3.3696_9.peg or 1169346.3.3697_10.peg

82. Adenylyl-Sulfate Kinase (ADSK), EC 2.7.1.25
   5-adenylyl sulfate(2-) + ATP => ADP + proton + Phosphoadenosine phosphosulfate  (cytosol)
   Genes: 1169346.3.3695.peg

83. Thymidine Kinase (ATP:Thymidine) (TMDK1), EC 2.7.1.145, 2.7.1.21
   ATP + Thymidine => ADP + dTMP + proton  (cytosol)
   Genes: (WEM_RS14165 or WP_000068076.1) or WP_001173653.1

84. UMP Kinase (UMPK), EC 2.7.4.14, 2.7.4.22, 2.7.4.4
   ATP + UMP <=> ADP + UDP  (cytosol)
   Genes: (WEM_RS21445 or WP_001331495.1) or (WP_001295237.1 or WEM_RS01745 or WEM_RS16640)

85. ITPcytidine 5-phosphotransferase (CYTDK3), EC 2.7.4.14
   Cytidine + ITP(3-) => CMP + proton + IDP(3-)  (cytosol)
   Genes: (WEM_RS19240 or WP_000125016.1) or (WP_000808350.1 or WEM_RS06450)

86. Nucleoside-Diphosphate Kinase (ATP:IDP) (NDPK9), EC 2.7.4.6
   ATP + IDP(3-) <=> ADP + ITP(3-)  (cytosol)
   Genes: WEM_RS07975 or WP_000963841.1

Genes: WEM_RS15685, WP_001065732.1, WEM_RS01610, 1169346.3.518_17.peg, WEM_RS21445, WP_001331495.1, WEM_RS00995, WP_000281691.1, WEM_RS04615, WP_001269535.1, WEM_RS23200, WEM_RS04720, WP_000917117.1, 1169346.3.3695.peg, 1169346.3.1704.peg, WP_001060233.1, WEM_RS10790, WEM_RS23455, WEM_RS15680, WEM_RS17855, WEM_RS04730, WEM_RS06565, WEM_RS04095, WP_000207671.1, WEM_RS10275, WP_001295424.1, WP_000808350.1, WEM_RS06450, WEM_RS19240, WP_000125016.1, WP_000567511.1, WEM_RS12525, WP_001234777.1, WEM_RS10280, WEM_RS16640, WEM_RS01745, WP_001295237.1, WEM_RS18420, WP_001257012.1, WEM_RS14165, WP_000068076.1, WP_001173653.1, WEM_RS23790, WP_000283878.1, WP_000224879.1, 1169346.3.153.peg, 1169346.3.3416_17.peg, WEM_RS23565, WEM_RS09625, WEM_RS21430, WEM_RS01130, WP_001314257.1, WEM_RS06000, WEM_RS05995, WEM_RS05990, 1169346.3.3415_19.peg, WEM_RS07975, WP_000963841.1, 1169346.3.3429_16.peg, WEM_RS21415, WEM_RS00215, WEM_RS00210, WEM_RS00200, WP_000057086.1, WEM_RS01735, WEM_RS06545, WEM_RS08440, WEM_RS09260, WEM_RS07090, WEM_RS07100, WEM_RS07095, WEM_RS09265, WEM_RS15585, 1169346.3.3696_9.peg, 1169346.3.3697_10.peg, 1169346.3.3800_20.peg, WEM_RS10475